One subsystem of Path2Models BMID000000141062, a genome-scale metabolic model of Klebsiella pneumoniae subsp. pneumoniae (strain HS11286): 101 reactions and 89 genes.
The model assigns no subsystems; reactions are grouped by the KEGG pathway of their KEGG reaction, so a group may be only a fragment of its pathway. Arrows are two-way because the pipeline did not curate directions.

reaction | equation | compartment | EC | gene rule | PMID
ATP:pyruvate 2-O-phosphotransferase | pyruvate + ATP <=> H(+) + ADP + phosphoenolpyruvate | intracellular | 2.7.1.40 | KPHS_31180 or KPHS_33900 or KPHS_39200 or KPHS_31520 | -
GTP:pyruvate 2-O-phosphotransferase | H(+) + pyruvate + GTP <=> H(+) + GDP(2-) + phosphoenolpyruvate | intracellular | 2.7.1.40 | KPHS_31180 or KPHS_33900 or KPHS_39200 | -
2'-Deoxyguanosine 5'-diphosphate:oxidized-thioredoxin 2'-oxidoreductase | thioredoxin + GDP(2-) <=> thioredoxin disulfide + H2O + dGDP | intracellular | 1.17.4.1 | KPHS_37080 or KPHS_37090 or KPHS_40790 or KPHS_40800 or KPHS_p101290 or KPHS_p101300 | -
ATP:dGMP phosphotransferase | dGDP + ADP <=> ATP + dGMP(2-) | intracellular | 2.7.4.12, 2.7.4.8 | KPHS_51620 | -
2'-Deoxyguanosine 5'-monophosphate phosphohydrolase | H2O + dGMP(2-) <=> 2'-deoxyguanosine + phosphate | intracellular | 3.1.3.2, 3.1.3.31, 3.1.3.5, 3.1.3.6, 3.6.1.11 | KPHS_06830 or KPHS_12090 or KPHS_37490 or KPHS_41810 | -
Deoxyguanosine:orthophosphate ribosyltransferase | guanine + 2-deoxy-alpha-D-ribose 1-phosphate(2-) <=> 2'-deoxyguanosine + phosphate | intracellular | 2.4.2.1, 2.4.2.4 | KPHS_06930 | -
dGTP triphosphohydrolase | H2O + dGTP(3-) <=> H(+) + triphosphate(4-) + 2'-deoxyguanosine | intracellular | 3.1.5.1 | KPHS_09090 | -
ATP:deoxyguanosine 5'-phosphotransferase | H(+) + dGMP(2-) + ADP <=> ATP + 2'-deoxyguanosine | intracellular | 2.7.1.113, 2.7.1.74 | KPHS_06830 or KPHS_12090 or KPHS_37490 or KPHS_41810 | -
2'-Deoxyguanosine 5'-triphosphate diphosphohydrolase | H2O + dGTP(3-) <=> H(+) + diphosphate(3-) + dGMP(2-) | intracellular | 3.5.4.25, 3.6.1.-, 3.6.1.19, 3.6.1.23, 3.6.1.55, 3.6.1.56 | KPHS_44580 | -
5-phosphoribosylamine:diphosphate phospho-alpha-D-ribosyltransferase (glutamate-amidating) | H2O + L-glutamine zwitterion + 5-phosphoribosyl diphosphate <=> diphosphate(3-) + 5-phosphonato-D-ribosylaminium(1-) + L-glutamate | intracellular | 2.4.2.14 | KPHS_37710 | -
Xanthosine-5'-phosphate:L-glutamine amido-ligase (AMP-forming) | H2O + 5'-xanthylate(2-) + ATP + L-glutamine zwitterion <=> 2 H(+) + diphosphate(3-) + GMP(3-) + AMP + L-glutamate | intracellular | 6.3.4.1, 6.3.5.2 | KPHS_27330 or KPHS_27700 or KPHS_39070 | -
5'-Phosphoribosylformylglycinamide:L-glutamine amido-ligase (ADP-forming) | H2O + ATP + L-glutamine zwitterion + N(2)-formyl-N(1)-(5-phospho-D-ribosyl)glycinamide(2-) <=> H(+) + 2-(Formamido)-N1-(5-prime-phosphoribosyl)acetamidine + ADP + L-glutamate + phosphate | intracellular | 6.3.5.3 | KPHS_39530 | -
2-(Formamido)-N1-(5-phosphoribosyl)acetamidine cyclo-ligase (ADP-forming) | H(+) + ATP + 2-(Formamido)-N1-(5-prime-phosphoribosyl)acetamidine <=> H(+) + 5-amino-1-(5-phosphonato-D-ribosyl)imidazol-3-ium + ADP + phosphate | intracellular | 6.3.3.1 | KPHS_38970 | -
5-amino-1-(5-phospho-D-ribosyl)imidazole:carbon-dioxide ligase (ADP-forming) | 2 H(+) + 5-carboxylatoamino-1-(5-O-phosphonato-D-ribosyl)imidazole(3-) + ADP + phosphate <=> ATP + 5-amino-1-(5-phosphonato-D-ribosyl)imidazol-3-ium + bicarbonate | intracellular | 6.3.4.18 | KPHS_12260 | -
inosine-5'-phosphate:NADP+ oxidoreductase (aminating) | 2 H(+) + GMP(3-) + NADPH <=> IMP(2-) + NH4(+) + NADP(+) | intracellular | 1.6.6.8, 1.7.1.7 | KPHS_08260 | -
IMP:L-aspartate ligase (GDP-forming) | H(+) + IMP(2-) + L-aspartate(1-) + GTP <=> 2 H(+) + GDP(2-) + N(6)-(1,2-dicarboxylatoethyl)-AMP(4-) + phosphate | intracellular | 6.3.4.4 | KPHS_04230 | -
N6-(1,2-dicarboxyethyl)AMP AMP-lyase (fumarate-forming) | AMP + fumarate(2-) <=> N(6)-(1,2-dicarboxylatoethyl)-AMP(4-) | intracellular | 4.3.2.2 | KPHS_20160 | -
ATP:GMP phosphotransferase | H(+) + GMP(3-) + ATP <=> GDP(2-) + ADP | intracellular | 2.7.4.8 | KPHS_51620 | -
guanosine-3',5'-bis(diphosphate) 3'-diphosphohydrolase | H(+) + guanosine 3',5'-bis(diphosphate) + H2O <=> diphosphate(3-) + GDP(2-) | intracellular | 3.1.7.2 | KPHS_51640 | -
polyribonucleotide:phosphate guanylyltransferase | A 3'-phosphopolynucleotide + phosphate <=> GDP(2-) + A 3'-phosphopolynucleotide | intracellular | 2.7.7.8 | KPHS_47090 | -
polyribonucleotide:phosphate adenylyltransferase | A 3'-phosphopolynucleotide + phosphate <=> A 3'-phosphopolynucleotide + ADP | intracellular | 2.7.7.8 | KPHS_47090 | -
ATP:polynucleotide adenylyltransferase | ATP + A 3'-phosphopolynucleotide <=> diphosphate(3-) + A 3'-phosphopolynucleotide | intracellular | 2.7.7.19, 2.7.7.48, 2.7.7.6 | KPHS_02010 or KPHS_02020 or KPHS_48440 or KPHS_51630 | -
GTP:RNA guanylyltransferase (DNA-directed) | A 3'-phosphopolynucleotide + GTP <=> diphosphate(3-) + A 3'-phosphopolynucleotide | intracellular | 2.7.7.48, 2.7.7.6 | KPHS_02010 or KPHS_02020 or KPHS_48440 or KPHS_51630 | -
ATP diphosphate-lyase (cyclizing; 3',5'-cyclic-AMP-forming) | ATP <=> diphosphate(3-) + 3',5'-cyclic AMP(1-) | intracellular | 4.6.1.1 | KPHS_01500 | -
Deoxyadenosine 5'-triphosphate:DNA deoxynucleotidyltransferase (DNA-directed) | diphosphate(3-) + DNA <=> dATP + DNA | intracellular | 2.7.7.7 | KPHS_00210 or KPHS_05170 or KPHS_06810 or KPHS_09310 or KPHS_09570 or KPHS_11970 or KPHS_15110 or KPHS_19760 or KPHS_33760 or KPHS_52770 or KPHS_p100140 or KPHS_p201400 | -
2'-Deoxyadenosine 5'-triphosphate:oxydized-thioredoxin 2'-oxidoreductase | thioredoxin + ATP <=> thioredoxin disulfide + H2O + dATP | intracellular | 1.17.4.2 | KPHS_04910 | -
ATP:dADP phosphotransferase | ATP + dADP <=> dATP + ADP | intracellular | 2.7.4.6 | KPHS_39200 or KPHS_31180 or KPHS_33900 | -
dATP:pyruvate 2-O-phosphotransferase | pyruvate + dATP <=> H(+) + dADP + phosphoenolpyruvate | intracellular | 2.7.1.40 | KPHS_31180 or KPHS_33900 or KPHS_39200 | -
2'-Deoxyadenosine 5'-diphosphate:oxidized-thioredoxin 2'-oxidoreductase | thioredoxin + ADP <=> thioredoxin disulfide + H2O + dADP | intracellular | 1.17.4.1 | KPHS_37080 or KPHS_37090 or KPHS_40790 or KPHS_40800 or KPHS_p101290 or KPHS_p101300 | -
ATP:dAMP phosphotransferase | dADP + ADP <=> ATP + dAMP | intracellular | 2.7.4.11, 2.7.4.3 | KPHS_12020 | -
2'-Deoxyadenosine 5'-monophosphate phosphohydrolase | H2O + dAMP <=> 2'-deoxyadenosine + phosphate | intracellular | 3.1.3.5 | KPHS_06830 or KPHS_12090 or KPHS_37490 or KPHS_41810 | -
Deoxyadenosine aminohydrolase | H(+) + H2O + 2'-deoxyadenosine <=> NH4(+) + 2'-deoxyinosine | intracellular | 3.5.4.17, 3.5.4.4 | KPHS_29370 | -
Deoxyinosine:orthophosphate ribosyltransferase | hypoxanthine + 2-deoxy-alpha-D-ribose 1-phosphate(2-) <=> phosphate + 2'-deoxyinosine | intracellular | 2.4.2.1, 2.4.2.4 | KPHS_06930 | -
allantoate amidinohydrolase (decarboxylating) | 2 H(+) + H2O + allantoate <=> CO(2) + NH4(+) + (S)-2-ureidoglycine | intracellular | 3.5.3.9 | KPHS_27100 | -
Urea amidohydrolase | 2 H(+) + urea + H2O <=> CO(2) + 2 NH4(+) | intracellular | 3.5.1.5 | KPHS_45960 or KPHS_45970 or KPHS_45980 | -
2-oxo-4-hydroxy-4-carboxy-5-ureidoimidazoline decarboxylase | H(+) + 5-hydroxy-2-oxo-4-ureido-2,5-dihydro-1H-imidazole-5-carboxylate <=> CO(2) + Allantoin | intracellular | 4.1.1.-, 4.1.1.n1 | KPHS_25990 | -
Allantoin amidohydrolase | H2O + Allantoin <=> H(+) + allantoate | intracellular | 3.5.2.5 | KPHS_27410 | -
(S)(+)-Allantoin racemase | Allantoin <=> Allantoin | intracellular | 5.1.99.3 | KPHS_27420 | -
Adenosine aminohydrolase | H(+) + H2O + adenosine <=> NH4(+) + inosine | intracellular | 3.5.4.4 | KPHS_29370 | -
ATP:inosine 5'-phosphotransferase | H(+) + IMP(2-) + ADP <=> ATP + inosine | intracellular | 2.7.1.73 | KPHS_12040 | -
Inosine 5'-monophosphate phosphohydrolase | inosine + phosphate <=> IMP(2-) + H2O | intracellular | 3.1.3.1, 3.1.3.31, 3.1.3.5 | KPHS_06830 or KPHS_12090 or KPHS_37490 or KPHS_41810 | -
IMP:NAD+ oxidoreductase | H(+) + NADH(2-) + 5'-xanthylate(2-) <=> IMP(2-) + H2O + NAD(+) | intracellular | 1.1.1.205 | KPHS_39090 | -
IMP:diphosphate phospho-D-ribosyltransferase | hypoxanthine + 5-phosphoribosyl diphosphate <=> diphosphate(3-) + IMP(2-) | intracellular | 2.4.2.8 | KPHS_08600 | -
Inosine 5'-triphosphate pyrophosphohydrolase | H2O + ITP(3-) <=> H(+) + diphosphate(3-) + IMP(2-) | intracellular | 3.6.1.-, 3.6.1.19, 3.6.1.8 | KPHS_42020 or KPHS_44580 | -
IMP 1,2-hydrolase (decyclizing) | IMP(2-) + H2O <=> 5-formamido-1-(5-phospho-D-ribosyl)imidazole-4-carboxamide(2-) | intracellular | 2.1.2.3, 3.5.4.10 | KPHS_02260 | -
10-Formyltetrahydrofolate:5'-phosphoribosyl-5-amino-4-imidazolecarboxamide formyltransferase | 10-formyltetrahydrofolate(2-) + 5-amino-1-(5-phospho-D-ribosyl)imidazole-4-carboxamide(2-) <=> 5-formamido-1-(5-phospho-D-ribosyl)imidazole-4-carboxamide(2-) + (6S)-5,6,7,8-tetrahydrofolate | intracellular | 2.1.2.3 | KPHS_02260 or KPHS_33820 or KPHS_38980 | -
5-formaminoimidazole-4-carboxamide-1-beta-D-ribofuranosyl 5'-monophosphate synthetase | ATP + 5-amino-1-(5-phospho-D-ribosyl)imidazole-4-carboxamide(2-) + formate <=> 5-formamido-1-(5-phospho-D-ribosyl)imidazole-4-carboxamide(2-) + ADP + phosphate | intracellular | 6.3.4.- | KPHS_02260 | -
10-Formyltetrahydrofolate:5'-phosphoribosylglycinamide formyltransferase | H(+) + N(2)-formyl-N(1)-(5-phospho-D-ribosyl)glycinamide(2-) + (6S)-5,6,7,8-tetrahydrofolate <=> 10-formyltetrahydrofolate(2-) + N(1)-(5-phospho-D-ribosyl)glycinamide(1-) | intracellular | 2.1.2.2 | KPHS_33820 or KPHS_38980 or KPHS_02260 | -
5-Phospho-D-ribosylamine:glycine ligase (ADP-forming) | H(+) + N(1)-(5-phospho-D-ribosyl)glycinamide(1-) + ADP + phosphate <=> glycine + ATP + 5-phosphonato-D-ribosylaminium(1-) | intracellular | 6.3.4.13 | KPHS_02250 | -
5'-Inosinate phosphoribohydrolase | hypoxanthine + D-ribose 5-phosphate <=> IMP(2-) + H2O | intracellular | 3.2.2.12 | KPHS_08600 | -
AMP:diphosphate phospho-D-ribosyltransferase | adenine + 5-phosphoribosyl diphosphate <=> diphosphate(3-) + AMP | intracellular | 2.4.2.7, 2.4.2.8 | KPHS_11960 | -
Xanthosine-5'-phosphate:ammonia ligase (AMP-forming) | 2 H(+) + diphosphate(3-) + GMP(3-) + AMP <=> NH4(+) + 5'-xanthylate(2-) + ATP | intracellular | 6.3.4.1, 6.3.5.2 | KPHS_27330 or KPHS_27700 or KPHS_39070 | -
Adenine aminohydrolase | H(+) + adenine + H2O <=> NH4(+) + hypoxanthine | intracellular | 3.5.4.2 | KPHS_36150 | -
inosine:phosphate alpha-D-ribosyltransferase | hypoxanthine + alpha-D-ribose 1-phosphate(2-) <=> inosine + phosphate | intracellular | 2.4.2.1, 2.4.2.15, 2.4.2.44 | KPHS_06930 | -
Guanine aminohydrolase | H(+) + H2O + guanine <=> NH4(+) + 9H-xanthine | intracellular | 3.5.4.3 | KPHS_27450 | -
Xanthosine:orthophosphate ribosyltransferase | 9H-xanthine + alpha-D-ribose 1-phosphate(2-) <=> xanthosine + phosphate | intracellular | 2.4.2.-, 2.4.2.1 | KPHS_06930 | -
Xanthosine 5'-phosphate phosphohydrolase | H2O + 5'-xanthylate(2-) <=> xanthosine + phosphate | intracellular | 3.1.3.5 | KPHS_06830 or KPHS_12090 or KPHS_37490 or KPHS_41810 | -
XMP:pyrophosphate phosphoribosyltransferase | 9H-xanthine + 5-phosphoribosyl diphosphate <=> diphosphate(3-) + 5'-xanthylate(2-) | intracellular | 2.4.2.22, 2.4.2.8 | KPHS_08600 or KPHS_09760 | -
GMP:diphosphate 5-phospho-alpha-D-ribosyltransferase | guanine + 5-phosphoribosyl diphosphate <=> diphosphate(3-) + GMP(3-) | intracellular | 2.4.2.22, 2.4.2.7, 2.4.2.8 | KPHS_08600 or KPHS_09760 or KPHS_11960 | -
Guanosine 5'-monophosphate phosphohydrolase | guanosine + phosphate <=> GMP(3-) + H2O | intracellular | 3.1.3.1, 3.1.3.2, 3.1.3.25, 3.1.3.31, 3.1.3.5, 3.1.3.6, 3.6.1.11 | KPHS_06830 or KPHS_12090 or KPHS_37490 or KPHS_41810 | -
ATP:guanosine 5'-phosphotransferase | H(+) + GMP(3-) + ADP <=> ATP + guanosine | intracellular | 2.7.1.73 | KPHS_12040 | -
guanosine:phosphate alpha-D-ribosyltransferase | guanine + alpha-D-ribose 1-phosphate(2-) <=> guanosine + phosphate | intracellular | 2.4.2.1, 2.4.2.15 | KPHS_06930 | -
GTP diphosphohydrolase (diphosphate-forming) | H2O + GTP <=> H(+) + diphosphate(3-) + GMP(3-) | intracellular | 3.5.4.25, 3.6.1.19, 3.6.1.55, 3.6.1.8, 3.6.1.9 | KPHS_42020 or KPHS_44580 | -
Deoxyguanosine 5'-triphosphate:DNA deoxynucleotidyltransferase (DNA-directed) | diphosphate(3-) + DNA <=> dGTP(3-) + DNA | intracellular | 2.7.7.7 | KPHS_00210 or KPHS_05170 or KPHS_06810 or KPHS_09310 or KPHS_09570 or KPHS_11970 or KPHS_15110 or KPHS_19760 or KPHS_33760 or KPHS_52770 or KPHS_p100140 or KPHS_p201400 | -
ATP:dGDP phosphotransferase | H(+) + ATP + dGDP <=> dGTP(3-) + ADP | intracellular | 2.7.4.6 | KPHS_39200 or KPHS_31180 or KPHS_33900 | -
2'-Deoxyguanosine 5'-triphosphate:oxydized-thioredoxin 2'-oxidoreductase | thioredoxin + GTP <=> thioredoxin disulfide + H2O + dGTP(3-) | intracellular | 1.17.4.2 | KPHS_04910 | -
dGTP:pyruvate 2-O-phosphotransferase | pyruvate + dGTP(3-) <=> H(+) + dGDP + phosphoenolpyruvate | intracellular | 2.7.1.40 | KPHS_31180 or KPHS_33900 or KPHS_39200 | -
ATP:sulfate adenylyltransferase | H(+) + ATP + sulfate <=> diphosphate(3-) + adenosine 5'-phosphosulfate | intracellular | 2.7.7.4 | KPHS_41880 or KPHS_41890 | -
ATP:adenylylsulfate 3'-phosphotransferase | H(+) + 3'-phosphoadenosine-5'-phosphosulfate + ADP <=> adenosine 5'-phosphosulfate + ATP | intracellular | 2.7.1.25 | KPHS_41870 or KPHS_04530 | -
XTP pyrophosphohydrolase | H(+) + diphosphate(3-) + 5'-xanthylate(2-) <=> XTP(3-) + H2O | intracellular | 3.6.1.-, 3.6.1.19 | KPHS_44580 | -
ATP diphosphohydrolase (diphosphate-forming) | H2O + ATP <=> H(+) + diphosphate(3-) + AMP | intracellular | 3.6.1.8, 6.5.1.1, 6.5.1.3 | KPHS_42020 | -
2'-Deoxyinosine-5'-triphosphate pyrophosphohydrolase | dITP + H2O <=> H(+) + diphosphate(3-) + dIMP | intracellular | 3.6.1.-, 3.6.1.19 | KPHS_44580 | -
GTP diphosphate-lyase (cyclizing; 3',5'-cyclic-GMP-forming) | diphosphate(3-) + 3',5'-cyclic GMP(1-) <=> GTP | intracellular | 4.6.1.1, 4.6.1.2 | KPHS_01500 | -
1-(5'-Phosphoribosyl)-5-amino-4-imidazolecarboxamide:pyrophosphate phosphoribosyltransferase | 5-phosphoribosyl diphosphate + 5-amino-4-imidazolecarboxyamide <=> diphosphate(3-) + 5-amino-1-(5-phospho-D-ribosyl)imidazole-4-carboxamide(2-) | intracellular | 2.4.2.7 | KPHS_11960 | -
1-(5'-Phosphoribosyl)-5-amino-4-(N-succinocarboxamide)-imidazole AMP-lyase | (2S)-2-[5-amino-1-(5-O-phosphonato-beta-D-ribosyl)imidazole-4-carboxamido]succinate <=> 5-amino-1-(5-phospho-D-ribosyl)imidazole-4-carboxamide(2-) + fumarate(2-) | intracellular | 4.3.2.2 | KPHS_20160 | -
urate,NADH:oxygen oxidoreductase (5-hydroxyisourate forming) | H(+) + NADH(2-) + dioxygen + 7,9-dihydro-1H-purine-2,6,8(3H)-trione <=> 5-hydroxyisouric acid + H2O + NAD(+) | intracellular | 1.14.13.113 | KPHS_25970 | -
5-hydroxyisourate amidohydrolase | H(+) + 5-hydroxy-2-oxo-4-ureido-2,5-dihydro-1H-imidazole-5-carboxylate <=> 5-hydroxyisouric acid + H2O | intracellular | 3.5.2.17 | KPHS_12940 or KPHS_26000 | -
Urate:oxygen oxidoreductase | H2O + dioxygen + 7,9-dihydro-1H-purine-2,6,8(3H)-trione <=> 5-hydroxyisouric acid + hydrogen peroxide | intracellular | 1.7.3.3 | KPHS_25970 | -
Deoxyadenosine:orthophosphate ribosyltransferase | adenine + 2-deoxy-alpha-D-ribose 1-phosphate(2-) <=> 2'-deoxyadenosine + phosphate | intracellular | 2.4.2.1, 2.4.2.4 | KPHS_06930 | -
ATP:deoxyadenosine 5'-phosphotransferase | H(+) + dAMP + ADP <=> ATP + 2'-deoxyadenosine | intracellular | 2.7.1.74, 2.7.1.76 | KPHS_06830 or KPHS_12090 or KPHS_37490 or KPHS_41810 | -
ATP:GDP phosphotransferase | H(+) + GTP + ADP <=> ATP + GDP(2-) | intracellular | 2.7.4.6, 2.7.4.8 | KPHS_39200 or KPHS_31180 or KPHS_33900 | -
ATP:D-ribose-5-phosphate diphosphotransferase | H(+) + AMP + 5-phosphoribosyl diphosphate <=> ATP + D-ribose 5-phosphate | intracellular | 2.7.6.1 | KPHS_32370 | -
D-Ribose 1,5-phosphomutase | alpha-D-ribose 1-phosphate(2-) <=> D-ribose 5-phosphate | intracellular | 5.4.2.2, 5.4.2.7 | KPHS_06920 or KPHS_15440 | -
AMP phosphoribohydrolase | adenine + D-ribose 5-phosphate <=> AMP + H2O | intracellular | 3.2.2.4 | KPHS_35040 | -
ADP-ribose ribophosphohydrolase | H2O + ADP-D-ribose <=> 2 H(+) + AMP + D-ribose 5-phosphate | intracellular | 3.6.1.-, 3.6.1.13, 3.6.1.21, 3.6.1.53 | KPHS_45750 or KPHS_49190 | -
1-(5-Phosphoribosyl)-5-amino-4-carboxyimidazole:L-aspartate ligase (ADP-forming) | H(+) + (2S)-2-[5-amino-1-(5-O-phosphonato-beta-D-ribosyl)imidazole-4-carboxamido]succinate + ADP + phosphate <=> ATP + L-aspartate(1-) + 5-amino-1-(5-phosphonato-D-ribosyl)imidazole-4-carboxylate | intracellular | 6.3.2.6 | KPHS_38820 | -
5-carboxyamino-1-(5-phospho-D-ribosyl)imidazole carboxymutase | 5-amino-1-(5-phosphonato-D-ribosyl)imidazole-4-carboxylate <=> 5-carboxylatoamino-1-(5-O-phosphonato-D-ribosyl)imidazole(3-) | intracellular | 5.4.99.18 | KPHS_12270 | -
ATP:ADP phosphatransferase | ATP + ADP <=> ATP + ADP | intracellular | 2.4.2.12, 2.7.4.6, 3.6.4.10 | KPHS_39200 or KPHS_31180 or KPHS_33900 | -
ATP:AMP phosphotransferase | AMP + ATP <=> 2 ADP | intracellular | 2.7.4.3 | KPHS_12020 | -
ATP:IDP phosphotransferase | H(+) + ATP + IDP <=> ITP(3-) + ADP | intracellular | 2.7.4.6 | KPHS_39200 | -
guanosine 3'-diphosphate 5'-triphosphate 5'-phosphohydrolase | 2 H(+) + guanosine 3',5'-bis(diphosphate) + phosphate <=> H(+) + guanosine 3'-diphosphate 5'-triphosphate + H2O | intracellular | 3.6.1.11, 3.6.1.40 | KPHS_01270 or KPHS_39000 | -
ATP:GTP 3'-diphosphotransferase | H(+) + AMP + guanosine 3'-diphosphate 5'-triphosphate <=> ATP + GTP | intracellular | 2.7.6.5 | KPHS_42030 | -
P1,P4-bis(5'-adenosyl)-tetraphosphate nucleotidebisphosphohydrolase | 2 H(+) + 2 ADP <=> P(1),P(4)-bis(5'-adenosyl) tetraphosphate(4-) + H2O | intracellular | 3.6.1.41 | KPHS_07580 | -
2',3'-Cyclic GMP 3'-nucleotidohydrolase | H2O + 2',3'-cyclic GMP <=> H(+) + 3'-GMP | intracellular | 3.1.4.16 | KPHS_04520 | -
2',3'-Cyclic AMP 3'-nucleotidohydrolase | H2O + 2',3'-cyclic AMP <=> H(+) + 3'-AMP | intracellular | 3.1.4.16 | KPHS_04520 | -
ATP phosphohydrolase | H2O + ATP <=> H(+) + ADP + phosphate | intracellular | 3.6.3.6 | KPHS_42020 | -
ATP:dIDP phosphotransferase | dIDP + ATP <=> dITP + ADP | intracellular | 2.7.4.6 | KPHS_39200 | -
ATP:adenosine 5'-phosphotransferase | H(+) + AMP + ADP <=> adenosine + ATP | intracellular | 2.7.1.20, 2.7.1.74 | KPHS_06830 or KPHS_12090 or KPHS_37490 or KPHS_41810 | -
Adenosine 5'-monophosphate phosphohydrolase | adenosine + phosphate <=> AMP + H2O | intracellular | 3.1.3.1, 3.1.3.2, 3.1.3.31, 3.1.3.5, 3.1.3.6, 3.6.1.11, 3.6.1.5, 3.6.1.9 | KPHS_06830 or KPHS_12090 or KPHS_37490 or KPHS_41810 | -
Adenosine:phosphate alpha-D-ribosyltransferase | adenosine + phosphate <=> adenine + alpha-D-ribose 1-phosphate(2-) | intracellular | 2.4.2.1, 2.4.2.28 | KPHS_06930 | -
Adenosine ribohydrolase | H2O + adenosine <=> adenine + beta-D-ribose | intracellular | 3.2.2.1, 3.2.2.7, 3.2.2.8 | KPHS_06930 | -

Genes: KPHS_31180, KPHS_33900, KPHS_39200, KPHS_31520, KPHS_32370, KPHS_06920, KPHS_15440, KPHS_37080, KPHS_37090, KPHS_40790, KPHS_40800, KPHS_p101290, KPHS_p101300, KPHS_27100, KPHS_37710, KPHS_02250, KPHS_33820, KPHS_38980, KPHS_02260, KPHS_38970, KPHS_20160, KPHS_38820, KPHS_47090, KPHS_01500, KPHS_02010, KPHS_02020, KPHS_48440, KPHS_51630, KPHS_04910, KPHS_00210, KPHS_05170, KPHS_06810, KPHS_09310, KPHS_09570, KPHS_11970, KPHS_15110, KPHS_19760, KPHS_33760, KPHS_52770, KPHS_p100140, KPHS_p201400, KPHS_12020, KPHS_04230, KPHS_06830, KPHS_12090, KPHS_37490, KPHS_41810, KPHS_11960, KPHS_29370, KPHS_06930, KPHS_35040, KPHS_12040, KPHS_36150, KPHS_08260, KPHS_39090, KPHS_27330, KPHS_27700, KPHS_39070, KPHS_08600, KPHS_09760, KPHS_51620, KPHS_27450, KPHS_27410, KPHS_45960, KPHS_45970, KPHS_45980, KPHS_27420, KPHS_12940, KPHS_26000, KPHS_51640, KPHS_01270, KPHS_39000, KPHS_42030, KPHS_07580, KPHS_41880, KPHS_41890, KPHS_41870, KPHS_04530, KPHS_39530, KPHS_42020, KPHS_44580, KPHS_04520, KPHS_09090, KPHS_45750, KPHS_49190, KPHS_12260, KPHS_12270, KPHS_25990, KPHS_25970

Subsystem: Purine metabolism